Organism: Mus musculus
Category: Metabolic
Propagated by homology from PW017991

Description:
A triglyceride (TG, triacylglycerol, TAG, or triacylglyceride) is an ester derived from glycerol and three fatty acids. Triglycerides are the main constituents of body fat in humans and other animals, as well as vegetable fat. They are also present in the blood to enable the bidirectional transference of adipose fat and blood glucose from the liver, and are a major component of human skin oils. (Wikipedia) De novo biosynthesis of triglycerides is also known as the phosphatidic acid pathway, and it is mainly associated with the liver and adipose tissue. All membrane-localized enzymes are coloured dark green in the image. First, dihydroxyacetone phosphate (or glycerone phosphate) from glycolysis is used by the cytosolic enzyme glycerol-3-phosphate dehydrogenase [NAD(+)] to synthesize sn-glycerol 3-phosphate. Second, the mitochondrial outer membrane enzyme glycerol-3-phosphate acyltransferase esterifies an acyl-group to the sn-1 position of sn-glycerol 3-phosphate to form 1-acyl-sn-glycerol 3-phosphate (lysophosphatidic acid or LPA). The next three steps are localized to the endoplasmic reticulum membrane. The enzyme 1-acyl-sn-glycerol-3-phosphate acyltransferase converts LPA into phosphatidic acid (1,2-diacyl-sn-glycerol 3-phosphate) by esterifying an acyl-group to the sn-2 position of the glycerol backbone. Next, magnesium-dependent phosphatidate phosphatase catalyzes the conversion of phosphatidic acid into diacylglycerol. Last, the enzyme diacylglycerol O-acyltransferase synthesizes triacylglycerol from diacylglycerol and a fatty acyl-CoA.

Reactions among these elements:
1. Dihydroxyacetone phosphate + NADH => Glycerol 3-phosphate + NAD; catalyst: Glycerol-3-phosphate dehydrogenase [NAD(+)], cytoplasmic (Gpd1)
2. Pentadecanoyl-CoA + Glycerol 3-phosphate => Coenzyme A + LysoPA(15:0/0:0); catalyst: Glycerol-3-phosphate acyltransferase (Gpam), glycerol-3-phosphate acyltransferase
3. LysoPA(15:0/0:0) + Myristoleoyl-CoA => Coenzyme A + PA(15:0/14:1(9Z)); catalyst: 1-Acyl-sn-glycerol-3-phosphate acyltransferase
4. PA(15:0/14:1(9Z)) + Water => DG(15:0/14:1(9Z)/0:0) + Phosphate; catalyst: Phosphatidate phosphatase
5. DG(15:0/14:1(9Z)/0:0) + γ-Linolenoyl-CoA => TG(15:0/14:1(9Z)/18:3(6Z,9Z,12Z)) + Coenzyme A; catalyst: Diacylglycerol O-acyltransferase

Proteins:
Glycerol-3-phosphate dehydrogenase [NAD(+)], cytoplasmic (Gpd1, P13707)

Metabolites:
Coenzyme A; DG(15:0/14:1(9Z)/0:0); Dihydroxyacetone phosphate; Glycerol 3-phosphate; Hydrogen Ion; LysoPA(15:0/0:0); Myristoleoyl-CoA; NAD; NADH; PA(15:0/14:1(9Z)); Pentadecanoyl-CoA; Phosphate; TG(15:0/14:1(9Z)/18:3(6Z,9Z,12Z)); Water; γ-Linolenoyl-CoA

Pathway: De Novo Triacylglycerol Biosynthesis TG(15:0/14:1(9Z)/18:3(6Z,9Z,12Z)) (PW134016)